Lactobacillus rhamnosus strain Lrh4 (Tjmoutinho/Lactobacillus): Atrazine degradation
Organism: Lacticaseibacillus rhamnosus
4 reactions and 2 genes.
The model file names no subsystems; reactions are grouped by the subsystem or pathway that their identifiers have in BiGG, VMH, KEGG or MetaCyc, so a group may be only a fragment of its pathway.

1. rxn04779 (rxn04779_c), EC 3.5.4.-
   H2O + H+ + Cyromazine <=> NH3 + N-Cyclopropylammeline  (cytosol)
   Genes: 47715_._155_._peg_._1526

2. rxn04780 (rxn04780_c), EC 3.5.4.-
   H2O + H+ + N-Cyclopropylammeline <=> NH3 + N-Cyclopropylammelide  (cytosol)
   Genes: 47715_._155_._peg_._1526

3. rxn04781 (rxn04781_c), EC 3.5.4.-
   H2O + H+ + N-Cyclopropylammelide <=> Cyanuric acid + Cyclopropylamine  (cytosol)
   Genes: 47715_._155_._peg_._1526

4. biuret amidohydrolase (rxn03849_c), EC 3.5.1.84
   H2O + Biuret <=> NH3 + Allophanate  (cytosol)
   Genes: 47715_._155_._peg_._1041

Genes: 47715_._155_._peg_._1526, 47715_._155_._peg_._1041